Porphyrin and chlorophyll metabolism in an organism or community that the file does not name
Subsystem of bg11-EX_photon_e:159.35-EX_no3_e:0.08-no_N_7d_28Context_Model (extrevaro/e-merlin), a genome-scale metabolic model of an organism or community that the file does not name. It holds 16 reactions and 16 genes.
The model file names no subsystems; reactions are grouped by the subsystem or pathway that their identifiers have in BiGG, VMH, KEGG or MetaCyc, so a group may be only a fragment of its pathway.

- ATP C10H12N5O13P3 + H+ + Cob(I)yrinate a,c diamide => Adenosyl cobyrinate diamide + Inorganic triphosphate in the cytosol. Cob(I)yrinic acid a,c-diamide adenosyltransferase (EC 2.5.1.17), encoded by SGL_RS08905.
- H+ + NADPH + Precorrin 6A => NADP+ + Precorrin 6B in the cytosol. Precorrin-6A reductase (EC 1.3.1.54), encoded by SGL_RS02595.
- 2 S-Adenosyl-L-methionine + Precorrin 6B => 2 H+ + CO2 + 2 S-Adenosyl-L-homocysteine + Precorrin 8 in the cytosol. Precorrin-6Y C5,15-methyltransferase (decarboxylating) (EC 2.1.1.132), encoded by SGL_RS07105 or SGL_RS15745.
- H2O + ATP C10H12N5O13P3 + Magnesium + Protoporphyrin <=> ADP C10H12N5O10P2 + 3 H+ + Phosphate + Magnesium protoporphyrin in the cytosol. Mg-protoporphyrin IX magnesium-lyase (EC 6.6.1.1), encoded by SGL_RS02940 and SGL_RS04275 and SGL_RS04915.
- S-Adenosyl-L-methionine + Magnesium protoporphyrin => S-Adenosyl-L-homocysteine + Magnesium protoporphyrin monomethyl ester in the cytosol. S-adenosyl-L-methionine magnesium-protoporphyrin-IX O-methyltransferase (EC 2.1.1.11), encoded by SGL_RS16610.
- H2O + NADP+ + Magnesium protoporphyrin monomethyl ester => H+ + NADPH + 13(1)-Hydroxy-magnesium-protoporphyrin IX 13-monomethyl ester in the cytosol. magnesium-protoporphyrin-IX 13-monomethyl ester,NADPH h2o oxidoreductase (hydroxylating), encoded by SGL_RS14820.
- NADP+ + 13(1)-Hydroxy-magnesium-protoporphyrin IX 13-monomethyl ester => H+ + NADPH + 13(1)-Oxo-magnesium-protoporphyrin IX 13-monomethyl ester in the cytosol. Magnesium-protoporphyrin-IX 13-monomethyl ester,NADPH, encoded by SGL_RS14820.
- NADP+ + 13(1)-Oxo-magnesium-protoporphyrin IX 13-monomethyl ester => H+ + NADPH + Divinylprotochlorophyllide in the cytosol. magnesium-protoporphyrin-IX 13-monomethyl ester,NADPH, encoded by SGL_RS14820.
- H+ + NADPH + Divinylprotochlorophyllide => NADP+ + Protochlorophyllide in the cytosol. Divinyl protochlorophyllide a 8-vinyl-reductase (EC 1.3.1.75), encoded by SGL_RS12255.
- H+ + NADPH + Protochlorophyllide => NADP+ + Chlorophyllide a in the cytosol. Protochlorophyllide oxidoreductase (EC 1.3.1.33), encoded by SGL_RS15440.
- H+ + Chlorophyllide a + Phytyl diphosphate => Diphosphate + Chlorophyll a in the cytosol. Chlorophyll a synthase (EC 2.5.1.62), encoded by SGL_RS13885.
- S-Adenosyl-L-methionine + Dihydrosirohydrochlorin => H+ + S-Adenosyl-L-homocysteine + Precorrin 3 A in the cytosol. Precorrin-2 C20-methyltransferase (EC 2.1.1.130), encoded by SGL_RS07635.
- H+ + 0.5 O2 + Precorrin 3 A => Precorrin 3B in the cytosol. Precorrin 3A + Oxygen <=> Precorrin 3B, no gene assigned.
- S-Adenosyl-L-methionine + Precorrin 3B => 3 H+ + S-Adenosyl-L-homocysteine + Precorrin 4 in the cytosol. Precorrin-3B C17-methyltransferase (EC 2.1.1.131), encoded by SGL_RS03425.
- S-Adenosyl-L-methionine + Precorrin 4 => H+ + S-Adenosyl-L-homocysteine + Precorrin 5 in the cytosol. Precorrin-4 C11-methyltransferase (EC 2.1.1.133), encoded by SGL_RS02505.
- H2O + 2 ATP C10H12N5O13P3 + Reduced ferredoxin + 2 L-Glutamine + Hydrogenobyrinate => 2 ADP C10H12N5O10P2 + H+ + Diphosphate + 2 L-Glutamate + Oxidized ferredoxin + Hydrogenobyrinate a,c diamide in the cytosol. Hydrogenobyrinate  <=> Hydrogenobyrinate a,c diamide, encoded by SGL_RS04180.

Genes: SGL_RS13885, SGL_RS12255, SGL_RS08905, SGL_RS15440, SGL_RS02595, SGL_RS02940, SGL_RS04275, SGL_RS04915, SGL_RS14820, SGL_RS16610, SGL_RS02505, SGL_RS03425, SGL_RS07635, SGL_RS07105, SGL_RS15745, SGL_RS04180